Sphingolipid metabolism in Leptospira interrogans serovar Lai str. 56601
Subsystem of 189518.3 (emmamglass/PATHGENN), a genome-scale metabolic model of Leptospira interrogans serovar Lai str. 56601. It holds 4 reactions and 11 genes.
The model file names no subsystems; reactions are grouped by the subsystem or pathway that their identifiers have in BiGG, VMH, KEGG or MetaCyc, so a group may be only a fragment of its pathway.
The model names genes by KEGG entries, such as lil:LA_4004. These are probably homologs, not this organism's own genes.

reaction | equation | compartment | EC | gene rule | PMID
Sphingomyelin cholinephosphohydrolase | Sphingomyelin + H2O <-> Ceramide + Phosphocholine + H+ | cytosol | 3.1.4.12 | lil:LA_4004 or lil:LA_3540 or lic:LIC_12632 or lil:LA_1029 | -
Sphinganine Nadp 3 Oxidoreductase | Sphinganine + NADP <-> 3-Dehydrosphinganine + NADPH + H+ | cytosol | 1.1.1.102 | lwl:FHG68_03790 or ljr:NCTC11533_01735 or riv:Riv7116_1637 | -
Sulfatide sulfohydrolase | Sulfatide + H2O <-> Cerebroside + Sulfate + H+ | cytosol | 3.1.6.1, 3.1.6.8 | meku:HUW50_24170 or vir:X953_15095 or alus:STSP2_02144 | -
Digalactosylceramide galactohydrolase | Digalactosylceramide + H2O <-> beta D-Galactose + Cerebroside | cytosol | 3.2.1.22 | lil:LA_2918 | -